One subsystem of AGORA2 Plesiomonas shigelloides 302 73, a genome-scale metabolic model of Plesiomonas shigelloides 302 73, version 2.01: 12 reactions and 18 genes.
Reactions are grouped by the subsystem they have in other AGORA2 strains.

- L-alanine + glyoxylate → Glycine + Pyruvate in the cytoplasm. Alanine glyoxylate aminotransferase (irreversible) (EC 2.6.1.44), encoded by (g.31988.CDS.1050 or g.31988.CDS.1677) and (g.31988.CDS.1677 or g.31988.CDS.1050).
- L-alanine + Water + Nicotinamide adenine dinucleotide → proton + Nicotinamide adenine dinucleotide - reduced + Ammonium + Pyruvate in the cytoplasm. L-alanine dehydrogenase (EC 1.4.1.1), encoded by 1315976.3.115.peg.
- L-alanine ⇌ D-alanine in the cytoplasm. Alanine Racemase (EC 5.1.1.1), encoded by 1315976.3.3024.peg.
- 2 D-alanine + ATP → ADP + D-Alanyl-D-alanine + proton + hydrogenphosphate in the cytoplasm. D-alanine--D-alanine ligase (EC 6.3.2.4), no gene assigned.
- N-acetyl-L-aspartate(2-) + Water → Acetate + L-aspartate in the cytoplasm. N-Acetyl-L-Aspartate Amidohydrolase (EC 3.5.1.15), encoded by g.31988.CDS.1759.
- L-aspartate + ATP + L-citrulline → AMP + N(omega)-(L-Arginino)succinate + proton + Diphosphate in the cytoplasm. Argininosuccinate Synthase (EC 6.3.4.5), encoded by 1315976.3.3119_23.peg.
- N(omega)-(L-Arginino)succinate ⇌ L-arginine + Fumarate in the cytoplasm. Argininosuccinate Lyase (EC 4.3.2.1), encoded by 1315976.3.2025_25.peg or 1315976.3.3118_26.peg.
- L-aspartate + ATP + L-glutamine + Water → AMP + L-asparagine + L-glutamate + proton + Diphosphate in the cytoplasm. Asparagine Synthase (Glutamine-Hydrolysing) (EC 6.3.5.4), encoded by 1315976.3.2520_11.peg.
- L-asparagine + Water → L-aspartate + Ammonium in the cytoplasm. L-Asparagine Amidohydrolase / Cyanoamino Acid Metabolism / Nitrogen Metabolism Ec:3.5.1.1 Ec:3.5.1.38, encoded by 1315976.3.2317_15.peg or 1315976.3.2410_15.peg.
- L-aspartate + ATP + Ammonium → AMP + L-asparagine + proton + Diphosphate in the cytoplasm. asparagine synthetase (EC 6.3.1.1), encoded by 1315976.3.1226.peg.
- L-aspartate → Fumarate + Ammonium in the cytoplasm. L-aspartase (EC 4.3.1.1), encoded by 1315976.3.peg.1426 or 1315976.3.peg.2929 or 1315976.3.peg.3126 or 1315976.3.peg.3127.
- 2-Oxoglutarate + L-aspartate ⇌ L-glutamate + Oxaloacetate in the cytoplasm. Aspartate Transaminase (EC 2.6.1.1), encoded by 1315976.3.154.peg or 1315976.3.2314.peg.

Genes: g.31988.CDS.1050, g.31988.CDS.1677, 1315976.3.115.peg, 1315976.3.3024.peg, 1315976.3.2025_25.peg, 1315976.3.3118_26.peg, 1315976.3.3119_23.peg, 1315976.3.2520_11.peg, 1315976.3.1226.peg, 1315976.3.peg.1426, 1315976.3.peg.2929, 1315976.3.peg.3126, 1315976.3.peg.3127, 1315976.3.154.peg, 1315976.3.2314.peg, g.31988.CDS.1759, 1315976.3.2317_15.peg, 1315976.3.2410_15.peg

Subsystem: Alanine and aspartate metabolism